Path2Models BMID000000140547: Arginine and proline metabolism
Organism: Prosthecochloris aestuarii (strain DSM 271 / SK 413)
35 reactions and 47 genes.
The model assigns no subsystems; reactions are grouped by the KEGG pathway of their KEGG reaction, so a group may be only a fragment of its pathway. Arrows are two-way because the pipeline did not curate directions.

1. 2-(Nomega-L-arginino)succinate arginine-lyase (fumarate-forming), EC 4.3.2.1
   L-argininium(1+) + fumarate(2-) <-> (N(omega)-L-arginino)succinate(1-)  (intracellular)
   Genes: Paes_1047 or MetaCyc_GHUT_1083_MONOMER

2. L-Citrulline:L-aspartate ligase (AMP-forming), EC 6.3.4.5
   H(+) + diphosphate(3-) + AMP + (N(omega)-L-arginino)succinate(1-) <-> L-citrulline zwitterion + ATP + L-aspartate(1-)  (intracellular)
   Genes: Paes_1071 or MetaCyc_GHUT_1108_MONOMER

3. Carbamoyl-phosphate:L-ornithine carbamoyltransferase, EC 2.1.3.3
   H(+) + L-citrulline zwitterion + phosphate <-> L-ornithinium(1+) + carbamoyl phosphate(2-)  (intracellular)
   Genes: Paes_1073 or MetaCyc_GHUT_1110_MONOMER

4. N2-Acetyl-L-ornithine:L-glutamate N-acetyltransferase, EC 2.3.1.35
   L-ornithinium(1+) + N-acetyl-L-glutamate(2-) <-> N(2)-acetyl-L-ornithine zwitterion + L-glutamate  (intracellular)
   Genes: Paes_1075 or MetaCyc_GHUT_1112_MONOMER

5. N2-Acetyl-L-ornithine:2-oxoglutarate aminotransferase, EC 2.6.1.11
   2-oxoglutarate + N(2)-acetyl-L-ornithine zwitterion <-> 2-acetamido-5-oxopentanoate + L-glutamate  (intracellular)
   Genes: Paes_0593 or MetaCyc_GHUT_610_MONOMER

6. N-acetyl-L-glutamate-5-semialdehyde:NADP+ 5-oxidoreductase (phosphrylating), EC 1.2.1.38
   H(+) + N-acetyl-L-gamma-glutamyl phosphate(3-) + NADPH <-> 2-acetamido-5-oxopentanoate + NADP(+) + phosphate  (intracellular)
   Genes: Paes_1076 or MetaCyc_GHUT_1113_MONOMER

7. L-Glutamate:NADP+ oxidoreductase (deaminating), EC 1.4.1.13, 1.4.1.2, 1.4.1.3, 1.4.1.4
   H2O + NADP(+) + L-glutamate <-> H(+) + NH4(+) + 2-oxoglutarate + NADPH  (intracellular)
   Genes: Paes_1457 or Paes_0436 or Paes_0613 or Paes_1370 or MetaCyc_GHUT_1498_MONOMER or MetaCyc_GHUT_31_MONOMER or MetaCyc_GHUT_435_MONOMER or MetaCyc_GHUT_630_MONOMER

8. L-erythro-4-hydroxyglutamate:2-oxoglutarate aminotransferase, EC 2.6.1.1, 2.6.1.23
   2-oxoglutarate + 4-hydroxy-L-glutamate(1-) <-> L-glutamate + D-4-hydroxy-2-oxoglutarate  (intracellular)
   Genes: Paes_1370

9. D-4-Hydroxy-2-oxoglutarate glyoxylate-lyase, EC 4.1.1.3, 4.1.2.14, 4.1.3.16
   pyruvate + glyoxylate <-> D-4-hydroxy-2-oxoglutarate  (intracellular)
   Genes: Paes_0917

10. D-Aspartate:2-oxoglutarate aminotransferase, EC 2.6.1.21
   4-hydroxy-L-glutamate(1-) + oxaloacetate <-> D-4-hydroxy-2-oxoglutarate + D-aspartate(1-)  (intracellular)
   Genes: Paes_1370

11. L-Glutamate:ammonia ligase (ADP-forming), EC 6.3.1.2
   H(+) + L-glutamine zwitterion + ADP + phosphate <-> NH4(+) + ATP + L-glutamate  (intracellular)
   Genes: Paes_1521 or MetaCyc_GHUT_1566_MONOMER

12. acetyl-CoA:L-glutamate N-acetyltransferase, EC 2.1.4.1, 2.3.1.1
   H(+) + CoA + N-acetyl-L-glutamate(2-) <-> acetyl-CoA(4-) + L-glutamate  (intracellular)
   Genes: Paes_1075 or Paes_2077 or MetaCyc_GHUT_1112_MONOMER

13. ATP:L-glutamate 5-phosphotransferase, EC 2.7.2.11
   ATP + L-glutamate <-> L-gamma-glutamyl phosphate(2-) + ADP  (intracellular)
   Genes: Paes_1575 or MetaCyc_GHUT_1620_MONOMER

14. L-glutamate-5-semialdehyde:NADP+ 5-oxidoreductase (phosphorylating), EC 1.2.1.41
   H(+) + L-gamma-glutamyl phosphate(2-) + NADPH <-> L-glutamic 5-semialdehyde zwitterion + NADP(+) + phosphate  (intracellular)
   Genes: Paes_1576 or MetaCyc_GHUT_1621_MONOMER

15. R03314
   H(+) + H2O + (S)-1-pyrroline-5-carboxylate <-> L-glutamic 5-semialdehyde zwitterion  (intracellular)

16. L-Proline:NADP+ 5-oxidoreductase, EC 1.5.1.2
   2 H(+) + (S)-1-pyrroline-5-carboxylate + NADPH <-> L-proline + NADP(+)  (intracellular)
   Genes: Paes_2120 or MetaCyc_GHUT_2169_MONOMER

17. trans-4-Hydroxy-L-proline:NADP+ 5-oxidoreductase, EC 1.5.1.12, 1.5.1.2
   H(+) + H(+) + NADPH + 1-pyrroline-3-hydroxy-5-carboxylate <-> NADP(+) + trans-4-hydroxy-L-proline zwitterion  (intracellular)
   Genes: Paes_2120

18. trans-4-Hydroxy-L-proline:NAD+ 5-oxidoreductase, EC 1.5.1.12, 1.5.1.2
   H(+) + H(+) + NADH(2-) + 1-pyrroline-3-hydroxy-5-carboxylate <-> NAD(+) + trans-4-hydroxy-L-proline zwitterion  (intracellular)
   Genes: Paes_2120

19. trans-4-Hydroxy-L-proline:(acceptor) oxidoreductase, EC 1.5.-.-, 1.5.1.12, 1.5.99.8
   H(+) + FADH2 + 1-pyrroline-3-hydroxy-5-carboxylate <-> trans-4-hydroxy-L-proline zwitterion + FAD  (intracellular)
   Genes: Paes_2120

20. L-Proline:NAD+ 5-oxidoreductase, EC 1.5.1.2, 1.5.99.8
   H(+) + H(+) + NADH(2-) + (S)-1-pyrroline-5-carboxylate <-> L-proline + NAD(+)  (intracellular)
   Genes: Paes_2120

21. 4-aminobutanal:NAD+ 1-oxidoreductase, EC 1.2.1.-, 1.2.1.19, 1.2.1.3
   H2O + 4-ammoniobutanal + NAD(+) <-> 2 H(+) + NADH(2-) + 4-aminobutanoate  (intracellular)
   Genes: Paes_1918

22. 4-Aminobutyraldehyde:NAD+ oxidoreductase, EC 1.2.1.3
   H2O + 4-ammoniobutanal + NADP(+) <-> 2 H(+) + 4-aminobutanoate + NADPH  (intracellular)
   Genes: Paes_1918

23. N4-Acetylaminobutanal:NAD+ oxidoreductase, EC 1.2.1.3
   2 H(+) + NADH(2-) + 4-acetamidobutanoate <-> 4-acetamidobutanal + H2O + NAD(+)  (intracellular)
   Genes: Paes_1918 or MetaCyc_GHUT_1905_MONOMER or MetaCyc_GHUT_1966_MONOMER

24. L-glutamate:NAD+ oxidoreductase (deaminating), EC 1.4.1.2, 1.4.1.3, 1.4.1.4
   H2O + NAD(+) + L-glutamate <-> H(+) + NADH(2-) + NH4(+) + 2-oxoglutarate  (intracellular)
   Genes: Paes_1457 or Paes_0436 or Paes_0613 or Paes_1370

25. N-succinyl-L-glutamate 5-semialdehyde:NAD+ oxidoreductase, EC 1.2.1.71
   2 H(+) + NADH(2-) + N-(3-carboxylatopropanoyl)-L-glutamate(3-) <-> N-succinyl-L-glutamic 5-semialdehyde(2-) + H2O + NAD(+)  (intracellular)
   Genes: MetaCyc_GHUT_1905_MONOMER or MetaCyc_GHUT_1966_MONOMER

26. Agmatine iminohydrolase, EC 3.5.3.12
   H2O + agmatinium(2+) <-> N-carbamoylputrescinium(1+) + NH4(+)  (intracellular)
   Genes: Paes_1604 or MetaCyc_GHUT_1649_MONOMER

27. N-Carbamoylputrescine amidohydrolase, EC 3.5.1.53
   2 H(+) + N-carbamoylputrescinium(1+) + H2O <-> putrescine + CO(2) + NH4(+)  (intracellular)
   Genes: Paes_1608

28. L-arginine carboxy-lyase (agmatine-forming), EC 4.1.1.19
   H(+) + L-argininium(1+) <-> CO(2) + agmatinium(2+)  (intracellular)
   Genes: Paes_0705 or MetaCyc_GHUT_729_MONOMER

29. Carbon-dioxide:ammonia ligase (ADP-forming,carbamate-phosphorylating), EC 6.3.4.16
   3 H(+) + carbamoyl phosphate(2-) + 2 ADP + phosphate <-> CO(2) + NH4(+) + H2O + 2 ATP  (intracellular)
   Genes: MetaCyc_GHUT_2162_MONOMER

30. ATP:carbamate phosphotransferase, EC 2.7.2.2
   2 H(+) + carbamoyl phosphate(2-) + ADP <-> CO(2) + NH4(+) + ATP  (intracellular)

31. L-Glutamine amidohydrolase, EC 1.4.1.13, 1.4.7.1, 3.5.1.2, 3.5.1.38, 4.3.3.6, 6.3.5.4, 6.3.5.5
   H2O + L-glutamine zwitterion <-> NH4(+) + L-glutamate  (intracellular)
   Genes: Paes_1521 or MetaCyc_GHUT_31_MONOMER or MetaCyc_GHUT_435_MONOMER or MetaCyc_GHUT_506_MONOMER or MetaCyc_GHUT_630_MONOMER or MetaCyc_GHUT_2132_MONOMER or MetaCyc_GHUT_2162_MONOMER or MetaCyc_GHUT_115_MONOMER or MetaCyc_GHUT_629_MONOMER

32. N-succinyl-L-glutamate amidohydrolase, EC 3.5.1.96
   succinate(2-) + L-glutamate <-> N-(3-carboxylatopropanoyl)-L-glutamate(3-) + H2O  (intracellular)
   Genes: MetaCyc_GHUT_1960_MONOMER

33. L-proline:(acceptor) oxidoreductase, EC 1.5.99.8
   H(+) + AH2 + (S)-1-pyrroline-5-carboxylate <-> L-proline + an oxidized electron acceptor  (intracellular)
   Genes: Paes_2120

34. N2-Acetyl-L-ornithine amidohydrolase, EC 3.5.1.14, 3.5.1.16
   H2O + N(2)-acetyl-L-ornithine zwitterion <-> L-ornithinium(1+) + acetate  (intracellular)
   Genes: Paes_1075 or MetaCyc_GHUT_302_MONOMER

35. ATP:N-acetyl-L-glutamate 5-phosphotransferase, EC 2.7.2.8
   ATP + N-acetyl-L-glutamate(2-) <-> N-acetyl-L-gamma-glutamyl phosphate(3-) + ADP  (intracellular)
   Genes: Paes_1074 or MetaCyc_GHUT_1111_MONOMER